ROS detoxification in Pseudomonas stutzeri A1501
Subsystem of AGORA2 Pseudomonas stutzeri A1501, a genome-scale metabolic model of Pseudomonas stutzeri A1501, version 2.01. It holds 3 reactions and 11 genes.
Reactions are grouped by the subsystem they have in other AGORA2 strains.

1. Superoxide Dismutase (SPODM), EC 1.15.1.1
   2 H+ + 2 superoxide -> Hydrogen peroxide + O2  (cytoplasm)
   Genes: PST_RS15700 or PST_RS12915
   KEGG R00275; MetaNetX MNXR104498

2. hydrogen peroxide reductase (thioredoxin) (THIORDXi), EC 1.11.1.7
   Hydrogen peroxide + Reduced thioredoxin -> 2 H2O + Oxidized thioredoxin  (cytoplasm)
   Genes: PST_RS08545 or PST_RS02920 or PST_RS02790 or PST_RS18405
   MetaNetX MNXR84323

3. Hydrogen-Peroxide:Hydrogen-Peroxide Oxidoreductase Ec:1.11.1.6 (r0010)
   2 Hydrogen peroxide -> 2 H2O + O2  (cytoplasm)
   Genes: PST_RS00475 or PST_RS00205 or PST_RS17785 or PST_RS04140 or PST_RS08255
   MetaNetX MNXR1045

Genes: PST_RS15700, PST_RS12915, PST_RS08545, PST_RS02920, PST_RS02790, PST_RS18405, PST_RS00475, PST_RS00205, PST_RS17785, PST_RS04140, PST_RS08255